Path2Models BMID000000142845: Geraniol degradation
Organism: Marinobacter adhaerens (strain HP15)
12 reactions and 15 genes.
The model assigns no subsystems; reactions are grouped by the KEGG pathway of their KEGG reaction, so a group may be only a fragment of its pathway. Arrows are two-way because the pipeline did not curate directions.

1. Geranoyl-CoA:carbon-dioxide ligase (ADP-forming), EC 6.4.1.5
   2 H(+) + 3-(4-methylpent-3-en-1-yl)pent-2-enedioyl-CoA + ADP + phosphate <=> ATP + bicarbonate + Geranoyl-CoA  (intracellular)
   Genes: HP15_2538 or HP15_2542

2. R08089, EC 1.3.99.-
   AH2 + Geranoyl-CoA <=> citronellyll-CoA + an oxidized electron acceptor  (intracellular)
   Genes: HP15_2539

3. citronellyl-CoA ligase, EC 6.2.1.-
   diphosphate(3-) + AMP + citronellyll-CoA <=> CoA + ATP + citronellate  (intracellular)
   Genes: HP15_2544

4. R08087, EC 1.2.1.-
   H2O + (R)-(+)-citronellal + NAD(+) <=> H(+) + H(+) + NADH(2-) + citronellate  (intracellular)
   Genes: HP15_2537 or HP15_2543

5. R08096, EC 1.2.1.-
   H2O + (S)-(-)-citronellal + NAD(+) <=> H(+) + H(+) + NADH(2-) + citronellate  (intracellular)
   Genes: HP15_2537 or HP15_2543

6. 3-hydroxy-5-methylhex-4-enoyl-CoA:NAD+ oxidoreductase, EC 1.1.1.35
   H(+) + NADH(2-) + 5-methyl-3-oxo-4-hexenoyl-CoA <=> 3-hydroxy-5-methylhex-4-enoyl-CoA + NAD(+)  (intracellular)
   Genes: HP15_1232 or HP15_1512

7. 3-hydroxy-5-methylhex-4-enoyl-CoA hydro-lyase, EC 4.2.1.-, 4.2.1.17
   H2O + (2E)-5-methylhexa-2,4-dienoyl-CoA <=> 3-hydroxy-5-methylhex-4-enoyl-CoA  (intracellular)
   Genes: HP15_1232 or HP15_1512 or HP15_2717 or HP15_4082 or HP15_864

8. alcohol dehydrogenase [NAD(P)+], EC 1.1.1.-
   (R)-(+)-citronellol + NAD(+) <=> H(+) + NADH(2-) + (R)-(+)-citronellal  (intracellular)
   Genes: HP15_2537 or HP15_2543

9. R08084, EC 1.1.1.183
   H(+) + (R)-(+)-citronellal + NADPH <=> NADP(+) + (R)-(+)-citronellol  (intracellular)
   Genes: HP15_2537 or HP15_2543

10. alcohol dehydrogenase [NAD(P)+], EC 1.1.1.-
   H(+) + NADH(2-) + (S)-(-)-citronellal <=> NAD(+) + (S)-(-)-citronellol  (intracellular)
   Genes: HP15_2537 or HP15_2543

11. 3-(4-methylpent-3-en-1-yl)-pent-2-enedioyl-CoA hydro-lyase, EC 4.2.1.57
   H2O + 3-(4-methylpent-3-en-1-yl)pent-2-enedioyl-CoA <=> 3-hydroxy-3-(4-methylpent-3-en-1-yl)glutaryl-CoA(5-)  (intracellular)
   Genes: HP15_2541

12. 3-hydroxy-3-(4-methylpent-3-en-1-yl)glutaryl-CoA acetate-lyase (7-methyl-3-oxooct-6-enoyl-CoA-forming), EC 4.1.3.26, 4.1.3.4
   4 H(+) + acetate + 7-methyl-3-oxooct-6-enoyl-CoA OK <=> 4 H(+) + 3-hydroxy-3-(4-methylpent-3-en-1-yl)glutaryl-CoA(5-)  (intracellular)
   Genes: HP15_1001 or HP15_2608 or HP15_4178

Genes: HP15_1232, HP15_1512, HP15_2538, HP15_2542, HP15_2541, HP15_2717, HP15_4082, HP15_864, HP15_2539, HP15_2544, HP15_2537, HP15_2543, HP15_1001, HP15_2608, HP15_4178